De Novo Triacylglycerol Biosynthesis TG(24:0/24:1(15Z)/24:1(15Z)) (SMP0068402, PW069412)

Organism: Mus musculus
Category: Metabolic

Description
A triglyceride (TG, triacylglycerol, TAG, or triacylglyceride) is an ester derived from glycerol and three fatty acids. Triglycerides are the main constituents of body fat in humans and other animals, as well as vegetable fat. They are also present in the blood to enable the bidirectional transference of adipose fat and blood glucose from the liver, and are a major component of human skin oils (Wikipedia). De novo biosynthesis of triglycerides is also known as the phosphatidic acid pathway, and it is mainly associated with the liver and adipose tissue. All membrane-localized enzymes are coloured dark green in the image. First, dihydroxyacetone phosphate (or glycerone phosphate) from glycolysis is used by the cytosolic enzyme glycerol-3-phosphate dehydrogenase [NAD(+)] to synthesize sn-glycerol 3-phosphate. Second, the mitochondrial outer membrane enzyme glycerol-3-phosphate acyltransferase esterifies an acyl-group to the sn-1 position of sn-glycerol 3-phosphate to form 1-acyl-sn-glycerol 3-phosphate (lysophosphatidic acid or LPA). The next three steps are localized to the endoplasmic reticulum membrane. The enzyme 1-acyl-sn-glycerol-3-phosphate acyltransferase converts LPA into phosphatidic acid (1,2-diacyl-sn-glycerol 3-phosphate) by esterifying an acyl-group to the sn-2 position of the glycerol backbone. Next, magnesium-dependent phosphatidate phosphatase catalyzes the conversion of phosphatidic acid into diacylglycerol. Last, the enzyme diacylglycerol O-acyltransferase synthesizes triacylglycerol from diacylglycerol and a fatty acyl-CoA.

Proteins
Diacylglycerol O-acyltransferase 1 (Dgat1, Q9Z2A7); Glycerol-3-phosphate acyltransferase 1, mitochondrial (Gpam, Q61586); Phosphatidate phosphatase LPIN1 (Lpin1, Q91ZP3); 1-acyl-sn-glycerol-3-phosphate acyltransferase beta (Agpat2, Q8K3K7); Glycerol-3-phosphate dehydrogenase [NAD(+)], cytoplasmic (Gpd1, P13707)

Metabolites
Coenzyme A; DG(24:0/24:1(15Z)/0:0); Dihydroxyacetone phosphate; Glycerol 3-phosphate; Hydrogen Ion; LPA(24:0/0:0); NAD; NADH; Nervonoyl-CoA; PA(24:0/24:1(15Z)); Phosphate; TG(24:0/24:1(15Z)/24:1(15Z)); Tetracosanoyl-CoA; Water

Reactions and transport
1. NADH + Dihydroxyacetone phosphate + Hydrogen Ion => NAD + Glycerol 3-phosphate; catalysed by Glycerol-3-phosphate dehydrogenase [NAD(+)], cytoplasmic (Gpd1)
2. Tetracosanoyl-CoA + Glycerol 3-phosphate => Coenzyme A + LPA(24:0/0:0); catalysed by Glycerol-3-phosphate acyltransferase 1, mitochondrial (Gpam)
3. Transport: LPA(24:0/0:0) [Mitochondrial Outer Membrane] => LPA(24:0/0:0) [Endoplasmic Reticulum Membrane]
4. Nervonoyl-CoA + LPA(24:0/0:0) => Coenzyme A + PA(24:0/24:1(15Z)); catalysed by 1-acyl-sn-glycerol-3-phosphate acyltransferase beta (Agpat2)
5. PA(24:0/24:1(15Z)) + Water => DG(24:0/24:1(15Z)/0:0) + Phosphate; catalysed by Phosphatidate phosphatase LPIN1 (Lpin1)
6. Nervonoyl-CoA + DG(24:0/24:1(15Z)/0:0) => Coenzyme A + TG(24:0/24:1(15Z)/24:1(15Z)); catalysed by Diacylglycerol O-acyltransferase 1 (Dgat1)

Linked pathways
Glycolysis via Dihydroxyacetone phosphate